iMJC1_nov23 (hanepira/GSMM_iMJC1): Pyruvate metabolism
Organism: Methylocystis parvus
7 reactions and 9 genes.
The model file names no subsystems; reactions are grouped by the subsystem or pathway that their identifiers have in BiGG, VMH, KEGG or MetaCyc, so a group may be only a fragment of its pathway.

1. phosphate oxaloacetate carboxy lyase adding phosphatephosphoenolpyruvate forming (rxn00251_c0), EC 4.1.1.31
   Phosphate + Oxaloacetate + H+ <-> H2O + CO2 + Phosphoenolpyruvate  (cytosol_0)
   Genes: OGR47_02055 or OGR47_02515 or OGR47_02055 or OGR47_02515

2. ATP pyruvate phosphate phosphotransferase (rxn00151_c0), EC 2.7.9.1
   ATP + Phosphate + Pyruvate <-> PPi + AMP + Phosphoenolpyruvate + 2 H+  (cytosol_0)
   Genes: OGR47_05755

3. Acetyl phosphate phosphohydrolase (rxn00227_c0), EC 3.6.1.7
   H2O + Acetylphosphate -> Phosphate + Acetate + H+  (cytosol_0)
   Genes: OGR47_11415

4. (S)-Malate:NADP+ oxidoreductase(oxaloacetate-decarboxylating) (rxn00161_c0), EC 1.1.1.40
   NADP + L-Malate -> NADPH + CO2 + Pyruvate  (cytosol_0)
   Genes: OGR47_18540

5. ATP:pyruvate,water phosphotransferase (rxn00147_c0), EC 2.7.9.2
   H2O + ATP + Pyruvate -> Phosphate + AMP + Phosphoenolpyruvate + 3 H+  (cytosol_0)
   Genes: OGR47_16310 or OGR47_16310 or OGR47_16310

6. S Lactoylglutathione hydrolase (rxn01274_c0), EC 3.1.2.6
   H2O + (R)-S-Lactoylglutathione -> GSH + H+ + D-Lactate  (cytosol_0)
   Genes: OGR47_16125

7. S Lactoylglutathione methylglyoxal lyase isomerizing (rxn01834_c0), EC 4.4.1.5
   (R)-S-Lactoylglutathione <-> GSH + 2-Oxopropanal  (cytosol_0)
   Genes: OGR47_13105 or OGR47_20655